Glycine and Serine Metabolism in Brevibacterium senegalense
Subsystem of EMBL GEMs Brevibacterium senegalense, a genome-scale metabolic model of Brevibacterium senegalense. It holds 10 reactions and 9 genes.
The model file names no subsystems; reactions are grouped by the subsystem or pathway that their identifiers have in BiGG, VMH, KEGG or MetaCyc, so a group may be only a fragment of its pathway.

reaction | equation | compartment | EC | gene rule | PMID
D-serine dehydrogenase | Nicotinamide adenine dinucleotide phosphate + D-Serine <-> 2-Aminomalonate semialdehyde + H+ + Nicotinamide adenine dinucleotide phosphate - reduced | cytosol | - | WP_019157740.1 | -
L-serine dehydrogenase | Nicotinamide adenine dinucleotide phosphate + L-Serine <-> 2-Aminomalonate semialdehyde + H+ + Nicotinamide adenine dinucleotide phosphate - reduced | cytosol | 1.1.1.276 | WP_019157740.1 | -
Glycerate kinase | ATP + (R)-Glycerate -> D-Glycerate 2-phosphate + ADP + H+ | cytosol | 2.7.1.31 | WP_019158566.1 | -
Phosphoglycerate dehydrogenase | 3-Phospho-D-glycerate + Nicotinamide adenine dinucleotide -> 3-Phosphohydroxypyruvate + H+ + Nicotinamide adenine dinucleotide - reduced | cytosol | 1.1.1.95 | WP_019158929.1 | -
Phosphoserine transaminase | 3-Phosphohydroxypyruvate + L-Glutamate -> 2-Oxoglutarate + O-Phospho-L-serine | cytosol | 2.6.1.52 | WP_019158101.1 | -
Phosphoserine phosphatase (L-serine) | H2O + O-Phospho-L-serine -> Phosphate + L-Serine | cytosol | 3.1.3.3 | WP_019157440.1 | -
Glycine hydroxymethyltransferase, reversible | L-Serine + 5,6,7,8-Tetrahydrofolate <-> Glycine + H2O + 5,10-Methylenetetrahydrofolate | cytosol | 2.1.2.1 | WP_019159355.1 | -
Glycine C-acetyltransferase | Acetyl-CoA + Glycine <-> L-2-Amino-3-oxobutanoate + Coenzyme A | cytosol | 2.3.1.37 | - | -
L-serine deaminase | L-Serine -> Ammonium + Pyruvate | cytosol | 4.3.1.19 | WP_019158211.1 or WP_019158547.1 | -
D-serine deaminase | D-Serine -> Ammonium + Pyruvate | cytosol | 4.3.1.18 | WP_019158547.1 or WP_019160100.1 | -